Reactions with no subsystem in Mesomycoplasma hyorhinis SK76
Subsystem of KBase model GCF_000313635.1, a genome-scale metabolic model of Mesomycoplasma hyorhinis SK76. It holds 155 reactions and 110 genes.

1. DNA replication (rxn13783_c0)
   -> DNA replication  (cytosol)
   Genes: MOS_RS02310 and MOS_RS00005 and MOS_RS02315 and MOS_RS02990 and MOS_RS01470 and MOS_RS01600 and MOS_RS02760 and MOS_RS01375 and MOS_RS00695 and MOS_RS02820 and MOS_RS00700 and MOS_RS00010 and MOS_RS00610 and MOS_RS00595 and MOS_RS00545 and MOS_RS02270

2. GramNegativeBiomass auto biomass (bio1_biomass)
   35.5403 H2O + 40.1102 ATP + 0.00309647 NAD + 0.00309647 NADP + 0.00309647 CoA + 0.00309647 FAD + 0.00309647 Pyridoxal phosphate + 0.00309647 S-Adenosyl-L-methionine + 0.219088 L-Glutamate + 0.00309647 Heme + 0.00309647 Mn2+ + 0.50987 Glycine + 0.00309647 Zn2+ + 0.427934 L-Alanine + 0.135407 GTP + 0.285438 L-Lysine + 0.200831 L-Aspartate + 0.00309647 GSH + 0.00309647 Sulfate + 0.246697 L-Arginine + 0.0841036 CTP + 0.219088 L-Glutamine + 0.179456 L-Serine + 0.00309647 TPP + 0.00309647 Cu2+ + 0.127801 L-Methionine + 0.0908319 UTP + 0.00309647 Ca2+ + 0.0472019 L-Tryptophan + 0.154519 L-Phenylalanine + 0.120677 L-Tyrosine + 0.0761465 L-Cysteine + 0.00309647 Tetrahydrofolate + 0.00309647 Cl- + 0.375389 L-Leucine + 0.0237486 dATP + 0.00309647 Putrescine + 0.0792636 L-Histidine + 0.184355 L-Proline + 0.200831 L-Asparagine + 0.00309647 Co2+ + 0.352233 L-Valine + 0.211073 L-Threonine + 0.00309647 Calomide + 0.00309647 10-Formyltetrahydrofolate + 0.00309647 K+ + 0.00309647 Riboflavin + 0.00830078 dGTP + 0.00309647 Mg + 0.00309647 Spermidine + 0.241799 L-Isoleucine + 0.00309647 5-Methyltetrahydrofolate + 0.00830078 dCTP + 0.0237486 TTP + 0.00309647 Siroheme + 0.0250106 Bactoprenyl diphosphate + 0.00309647 Fe2+ + 0.00309647 fe3 + 0.00309647 ACP + 0.00309647 2-Demethylmenaquinone 8 + 0.0250106 core oligosaccharide lipid A + 0.00309647 Menaquinone 8 + 0.010648 phosphatidylethanolamine dioctadecanoyl + 0.010648 Phosphatidylglycerol dioctadecanoyl + 0.00309647 Ubiquinone-8 + 0.0250106 Peptidoglycan polymer (n subunits) + 0.010648 Diisoheptadecanoylphosphatidylethanolamine + 0.010648 Dianteisoheptadecanoylphosphatidylethanolamine + 0.010648 Diisoheptadecanoylphosphatidylglycerol + 0.010648 Dianteisoheptadecanoylphosphatidylglycerol + 0.010648 Stearoylcardiolipin (B. subtilis) + 0.010648 Isoheptadecanoylcardiolipin (B. subtilis) + 0.010648 Anteisoheptadecanoylcardiolipin (B. subtilis) + Protein biosynthesis + DNA replication + RNA transcription -> 40 ADP + 39.9969 Phosphate + 0.484617 PPi + 40 H+ + 0.00309647 Dimethylbenzimidazole + 0.00309647 Cobinamide + Biomass + 0.00309647 apo-ACP + 0.0250106 Peptidoglycan polymer (n-1 subunits)  (cytosol)

3. Peptidoglycan subunit synthesis (rxn10199_c0)
   Undecaprenyl-diphospho-N-acetylmuramoyl--N-acetylglucosamine-L-ala-D-glu-meso-2-6-diaminopimeloyl-D-ala-D-ala + Peptidoglycan polymer (n-1 subunits) -> Bactoprenyl diphosphate + Peptidoglycan polymer (n subunits)  (cytosol)

4. aminopeptidase (rxn12637_c0), EC 3.4.13.18
   H2O + gly-asp-L <-> Glycine + L-Aspartate  (cytosol)
   Genes: MOS_RS02120 or MOS_RS00165 or MOS_RS00825

5. Gly-Phe aminopeptidase (rxn12846_c0), EC 3.4.11.2
   H2O + Gly-Phe <-> Glycine + L-Phenylalanine  (cytosol)
   Genes: MOS_RS02120 or MOS_RS00165 or MOS_RS00825

6. aminopeptidase (rxn12641_c0), EC 3.4.13.18
   H2O + L-alanylglycine <-> Glycine + L-Alanine  (cytosol)
   Genes: MOS_RS02120 or MOS_RS00165 or MOS_RS00825

7. Gly-Try aminopeptidase (rxn12847_c0), EC 3.4.11.2
   H2O + Gly-Tyr <-> Glycine + L-Tyrosine  (cytosol)
   Genes: MOS_RS02120 or MOS_RS00165 or MOS_RS00825

8. aminopeptidase (rxn12646_c0), EC 3.4.13.18
   H2O + Gly-Gln <-> Glycine + L-Glutamine  (cytosol)
   Genes: MOS_RS02120 or MOS_RS00165 or MOS_RS00825

9. Gly-Cys aminopeptidase (rxn12844_c0), EC 3.4.11.2
   H2O + Gly-Cys <-> Glycine + L-Cysteine  (cytosol)
   Genes: MOS_RS02120 or MOS_RS00165 or MOS_RS00825

10. methionyl aminopeptidase (rxn12634_c0)
   H2O + gly-glu-L <-> L-Glutamate + Glycine  (cytosol)
   Genes: MOS_RS02120 or MOS_RS00165 or MOS_RS00825

11. methionyl aminopeptidase (rxn12640_c0)
   H2O + ala-L-glu-L <-> L-Glutamate + L-Alanine  (cytosol)
   Genes: MOS_RS02120 or MOS_RS00165 or MOS_RS00825

12. methionyl aminopeptidase (rxn12644_c0)
   H2O + ala-L-Thr-L <-> L-Alanine + L-Threonine  (cytosol)
   Genes: MOS_RS02120 or MOS_RS00165 or MOS_RS00825

13. aminopeptidase (rxn12639_c0), EC 3.4.13.18
   H2O + Ala-Gln <-> L-Alanine + L-Glutamine  (cytosol)
   Genes: MOS_RS02120 or MOS_RS00165 or MOS_RS00825

14. aminopeptidase (rxn12633_c0), EC 3.4.13.18
   H2O + ala-L-asp-L <-> L-Alanine + L-Aspartate  (cytosol)
   Genes: MOS_RS02120 or MOS_RS00165 or MOS_RS00825

15. aminopeptidase (rxn12642_c0), EC 3.4.13.18
   H2O + Ala-His <-> L-Alanine + L-Histidine  (cytosol)
   Genes: MOS_RS02120 or MOS_RS00165 or MOS_RS00825

16. methionyl aminopeptidase (rxn12636_c0)
   H2O + H+ + met-L-ala-L <-> L-Alanine + L-Methionine  (cytosol)
   Genes: MOS_RS02120 or MOS_RS00165 or MOS_RS00825

17. rxn00281 (rxn00281_c0), EC 2.3.1.-
   Acetyl-CoA + L-Alanine -> CoA + 2-Amino-4-oxopentanoate  (cytosol)

18. aminopeptidase (rxn12635_c0), EC 3.4.13.18
   H2O + Gly-Met <-> Glycine + L-Methionine  (cytosol)
   Genes: MOS_RS02120 or MOS_RS00165 or MOS_RS00825

19. Gly-Leu aminopeptidase (rxn12845_c0), EC 3.4.11.2
   H2O + Gly-Leu <-> Glycine + L-Leucine  (cytosol)
   Genes: MOS_RS02120 or MOS_RS00165 or MOS_RS00825

20. methionyl aminopeptidase (rxn12645_c0)
   H2O + gly-asn-L <-> Glycine + L-Asparagine  (cytosol)
   Genes: MOS_RS02120 or MOS_RS00165 or MOS_RS00825

21. Threonine dehydrogenase (rxn13143_c0)
   NADH + Acetate + Glycine + 2 H+ -> H2O + NAD + L-Threonine  (cytosol)

22. stearoyl-cardiolipin synthase (rxn10336_c0)
   2 Phosphatidylglycerol dioctadecanoyl <-> Glycerol + Stearoylcardiolipin (B. subtilis)  (cytosol)
   Genes: MOS_RS01150

23. isoheptadecanoyl-cardiolipin synthase (rxn10337_c0)
   2 Diisoheptadecanoylphosphatidylglycerol <-> Glycerol + Isoheptadecanoylcardiolipin (B. subtilis)  (cytosol)
   Genes: MOS_RS01150

24. anteisoheptadecanoyl-cardiolipin synthase (rxn10338_c0)
   2 Dianteisoheptadecanoylphosphatidylglycerol <-> Glycerol + Anteisoheptadecanoylcardiolipin (B. subtilis)  (cytosol)
   Genes: MOS_RS01150

25. myristoyl-cardiolipin synthase (rxn10335_c0)
   2 Phosphatidylglycerol ditetradecanoyl <-> Glycerol + Myristoylcardiolipin (B. subtilis)  (cytosol)
   Genes: MOS_RS01150

26. isohexadecanoyl-cardiolipin synthase (rxn10342_c0)
   2 Diisohexadecanoylphosphatidylglycerol <-> Glycerol + Isohexadecanoylcardiolipin (B. subtilis)  (cytosol)
   Genes: MOS_RS01150

27. isopentadecanoyl-cardiolipin synthase (rxn10340_c0)
   2 Diisopentadecanoylphosphatidylglycerol <-> Glycerol + Isopentadecanoylcardiolipin (B. subtilis)  (cytosol)
   Genes: MOS_RS01150

28. palmitoyl-cardiolipin synthase (rxn10334_c0)
   2 Phosphatidylglycerol dihexadecanoyl <-> Glycerol + Palmitoylcardiolipin (B. subtilis)  (cytosol)
   Genes: MOS_RS01150

29. isotetradecanoyl-cardiolipin synthase (rxn10339_c0)
   2 Diisotetradecanoylphosphatidylglycerol <-> Glycerol + Isotetradecanoylcardiolipin (B. subtilis)  (cytosol)
   Genes: MOS_RS01150

30. anteisopentadecanoyl-cardiolipin synthase (rxn10341_c0)
   2 Dianteisopentadecanoylphosphatidylglycerol <-> Glycerol + Anteisopentadecanoylcardiolipin (B. subtilis)  (cytosol)
   Genes: MOS_RS01150

31. anteisopentadecanoyl-glycerol-3-phosphate O-acyltransferase (rxn10209_c0), EC 2.3.1.15
   Glycerol-3-phosphate + fa4coa -> CoA + 1-anteisopentadecanoyl-sn-glycerol 3-phosphate  (cytosol)
   Genes: MOS_RS02810 and MOS_RS02410

32. anteisopentadecanoyl-1-acylglycerol-3-phosphate O-acyltransferase (rxn10218_c0), EC 2.3.1.51
   fa4coa + 1-anteisopentadecanoyl-sn-glycerol 3-phosphate -> CoA + H+ + 1,2-dianteisopentadecanoyl-sn-glycerol 3-phosphate  (cytosol)
   Genes: MOS_RS02305

33. anteisopentadecanoyl-phosphatidate cytidylyltransferase (rxn10224_c0), EC 2.7.7.41
   CTP + 1,2-dianteisopentadecanoyl-sn-glycerol 3-phosphate <-> PPi + H+ + CDP-1,2-dianteisopentadecanoylglycerol  (cytosol)
   Genes: MOS_RS03435

34. anteisopentadecanoyl-CDPdiacylglycerol:sn-glycerol-3-phosphate 3-phosphatidyltransferase (rxn10263_c0), EC 2.7.8.5
   Glycerol-3-phosphate + CDP-1,2-dianteisopentadecanoylglycerol <-> CMP + Dianteisopentadecanoylphosphatidylglycerophosphate  (cytosol)
   Genes: MOS_RS01590

35. methionyl aminopeptidase (rxn12638_c0)
   H2O + gly-pro-L -> Glycine + L-Proline  (cytosol)
   Genes: MOS_RS02120 or MOS_RS00165 or MOS_RS00825

36. stearoyl-1-acylglycerol-3-phosphate O-acyltransferase (rxn10213_c0), EC 2.3.1.51
   H+ + strcoa + 1-octadecanoyl-sn-glycerol 3-phosphate -> CoA + 1,2-dioctadecanoyl-sn-glycerol 3-phosphate  (cytosol)
   Genes: MOS_RS02305

37. isopentadecanoyl-glycerol-3-phosphate O-acyltransferase (rxn10208_c0), EC 2.3.1.15
   Glycerol-3-phosphate + fa3coa -> CoA + 1-isopentadecanoyl-sn-glycerol 3-phosphate  (cytosol)
   Genes: MOS_RS02810 and MOS_RS02410

38. isopentadecanoyl-1-acylglycerol-3-phosphate O-acyltransferase (rxn10217_c0), EC 2.3.1.51
   fa3coa + 1-isopentadecanoyl-sn-glycerol 3-phosphate -> CoA + H+ + 1,2-diisopentadecanoyl-sn-glycerol 3-phosphate  (cytosol)
   Genes: MOS_RS02305

39. isopentadecanoyl-phosphatidate cytidylyltransferase (rxn10223_c0), EC 2.7.7.41
   CTP + 1,2-diisopentadecanoyl-sn-glycerol 3-phosphate <-> PPi + H+ + CDP-1,2-diisopentadecanoylglycerol  (cytosol)
   Genes: MOS_RS03435

40. isopentadecanoyl-CDPdiacylglycerol:sn-glycerol-3-phosphate 3-phosphatidyltransferase (rxn10262_c0), EC 2.7.8.5
   Glycerol-3-phosphate + CDP-1,2-diisopentadecanoylglycerol <-> CMP + Diisopentadecanoylphosphatidylglycerophosphate  (cytosol)
   Genes: MOS_RS01590

41. guanylate kinase (GMP:dATP) (rxn09562_c0)
   H+ + dATP + GMP <-> GDP + dADP  (cytosol)
   Genes: MOS_RS02355

42. RNA transcription (rxn13784_c0)
   -> RNA transcription  (cytosol)
   Genes: MOS_RS01610 and MOS_RS00310 and MOS_RS03940 and MOS_RS02265 and MOS_RS02815 and MOS_RS02100 and MOS_RS02785 and MOS_RS00305

43. aminopeptidase (rxn12643_c0), EC 3.4.13.18
   H2O + Ala-Leu -> L-Alanine + L-Leucine  (cytosol)
   Genes: MOS_RS02120 or MOS_RS00165 or MOS_RS00825

44. Protein biosynthesis (rxn13782_c0)
   -> Protein biosynthesis  (cytosol)
   Genes: MOS_RS01745 and MOS_RS03105 and MOS_RS02200 and MOS_RS01605 and MOS_RS00495 and MOS_RS02155 and MOS_RS02995 and MOS_RS02335 and MOS_RS01495 and MOS_RS02945 and MOS_RS00880 and MOS_RS00455 and MOS_RS03310 and MOS_RS02710 and MOS_RS00300 and MOS_RS02135 and MOS_RS01485 and MOS_RS03305 and MOS_RS02110 and MOS_RS00660 and MOS_RS03485 and MOS_RS02165 and MOS_RS02170 and MOS_RS02185 and MOS_RS02095 and MOS_RS02180 and MOS_RS02290 and MOS_RS02205 and MOS_RS01850 and MOS_RS03020 and MOS_RS01615 and MOS_RS00795 and MOS_RS01290 and MOS_RS00050 and MOS_RS02195 and MOS_RS00295 and MOS_RS03480 and MOS_RS02190 and MOS_RS02160 and MOS_RS02215 and MOS_RS02715 and MOS_RS02950 and MOS_RS00820 and MOS_RS03945 and MOS_RS03030 and MOS_RS01780 and MOS_RS02985 and MOS_RS02225 and MOS_RS03100 and MOS_RS02220 and MOS_RS00705 and MOS_RS02845 and MOS_RS01325 and MOS_RS00845 and MOS_RS00665 and MOS_RS03050 and MOS_RS02105 and MOS_RS02140 and MOS_RS00620 and MOS_RS03110 and MOS_RS02230 and MOS_RS02210 and MOS_RS02840 and MOS_RS02145 and MOS_RS02150 and MOS_RS02955 and MOS_RS01300 and MOS_RS02175 and MOS_RS00800

45. isotetradecanoyl-glycerol-3-phosphate O-acyltransferase (rxn10207_c0), EC 2.3.1.15
   Glycerol-3-phosphate + fa1coa -> CoA + 1-isotetradecanoyl-sn-glycerol 3-phosphate  (cytosol)
   Genes: MOS_RS02810 and MOS_RS02410

46. isotetradecanoyl-1-acylglycerol-3-phosphate O-acyltransferase (rxn10216_c0), EC 2.3.1.51
   fa1coa + 1-isotetradecanoyl-sn-glycerol 3-phosphate -> CoA + H+ + 1,2-diisotetradecanoyl-sn-glycerol 3-phosphate  (cytosol)
   Genes: MOS_RS02305

47. isotetradecanoyl-phosphatidate cytidylyltransferase (rxn10222_c0), EC 2.7.7.41
   CTP + 1,2-diisotetradecanoyl-sn-glycerol 3-phosphate <-> PPi + H+ + CDP-1,2-diisotetradecanoylglycerol  (cytosol)
   Genes: MOS_RS03435

48. isotetradecanoyl-CDPdiacylglycerol:sn-glycerol-3-phosphate 3-phosphatidyltransferase (rxn10261_c0), EC 2.7.8.5
   Glycerol-3-phosphate + CDP-1,2-diisotetradecanoylglycerol <-> CMP + Diisotetradecanoylphosphatidylglycerophosphate  (cytosol)
   Genes: MOS_RS01590

49. myristoyl-glycerol-3-phosphate O-acyltransferase (rxn10203_c0), EC 2.3.1.15
   Glycerol-3-phosphate + Myristoyl-CoA -> CoA + 1-tetradecanoyl-sn-glycerol 3-phosphate  (cytosol)
   Genes: MOS_RS02810 and MOS_RS02410

50. myristoyl-1-acylglycerol-3-phosphate O-acyltransferase (rxn10212_c0), EC 2.3.1.51
   H+ + Myristoyl-CoA + 1-tetradecanoyl-sn-glycerol 3-phosphate -> CoA + 1,2-ditetradecanoyl-sn-glycerol 3-phosphate  (cytosol)
   Genes: MOS_RS02305

51. rxn04132 (rxn04132_c0)
   H2O + 5-Hydroxyisourate -> CO2 + H+ + (R)-Allantoin  (cytosol)

52. isohexadecanoyl-glycerol-3-phosphate O-acyltransferase (rxn10210_c0), EC 2.3.1.15
   Glycerol-3-phosphate + fa6coa -> CoA + 1-isohexadecanoyl-sn-glycerol 3-phosphate  (cytosol)
   Genes: MOS_RS02810 and MOS_RS02410

53. isohexadecanoyl-1-acylglycerol-3-phosphate O-acyltransferase (rxn10219_c0), EC 2.3.1.51
   fa6coa + 1-isohexadecanoyl-sn-glycerol 3-phosphate -> CoA + H+ + 1,2-diisohexadecanoyl-sn-glycerol 3-phosphate  (cytosol)
   Genes: MOS_RS02305

54. isohexadecanoyl-phosphatidate cytidylyltransferase (rxn10225_c0), EC 2.7.7.41
   CTP + 1,2-diisohexadecanoyl-sn-glycerol 3-phosphate <-> PPi + H+ + CDP-1,2-diisohexadecanoylglycerol  (cytosol)
   Genes: MOS_RS03435

55. isohexadecanoyl-CDPdiacylglycerol:sn-glycerol-3-phosphate 3-phosphatidyltransferase (rxn10264_c0), EC 2.7.8.5
   Glycerol-3-phosphate + CDP-1,2-diisohexadecanoylglycerol <-> CMP + Diisohexadecanoylphosphatidylglycerophosphate  (cytosol)
   Genes: MOS_RS01590

56. D-mannose-6-phosphate aldose-ketose-isomerase (rxn00559_c0), EC 5.3.1.8
   D-mannose-6-phosphate <-> D-fructose-6-phosphate  (cytosol)
   Genes: MOS_RS02905

57. D-glucose-6-phosphate aldose-ketose-isomerase (rxn00558_c0), EC 5.3.1.9
   D-glucose-6-phosphate <-> D-fructose-6-phosphate  (cytosol)
   Genes: MOS_RS03420 and MOS_RS03415

58. peptide-methionine:thioredoxin-disulfide S-oxidoreductase (rxn07438_c0), EC 1.8.4.12
   H2O + trdox + Peptide-L-methionine <-> trdrd + Peptide-L-methionine (R)-S-oxide  (cytosol)
   Genes: MOS_RS03495

59. glycerol-3-phosphate: acyl-coa acyltransferase (16:0) (rxn10202_c0), EC 2.3.1.15
   H+ + Glycerol-3-phosphate + Palmitoyl-CoA -> CoA + 1-hexadecanoyl-sn-glycerol 3-phosphate  (cytosol)
   Genes: MOS_RS02810 and MOS_RS02410

60. palmitoyl-1-acylglycerol-3-phosphate O-acyltransferase (rxn10211_c0), EC 2.3.1.51
   Palmitoyl-CoA + 1-hexadecanoyl-sn-glycerol 3-phosphate -> CoA + 1,2-dihexadecanoyl-sn-glycerol 3-phosphate  (cytosol)
   Genes: MOS_RS02305

61. Dihydrolipoamide:NAD+ oxidoreductase (rxn01241_c0), EC 1.8.1.4
   NAD + Dihydrolipoamide <-> NADH + H+ + Lipoamide  (cytosol)
   Genes: MOS_RS00045 or MOS_RS02925

62. rxn04133 (rxn04133_c0)
   H2O + 5-Hydroxyisourate -> CO2 + H+ + Allantoin  (cytosol)

63. protein-dithiol:NADP+ oxidoreductase (rxn06526_c0), EC 1.8.1.8
   NADP + Protein dithiol <-> NADPH + H+ + Protein disulfide  (cytosol)
   Genes: MOS_RS01475

64. coproporphyrinogen oxidase (rxn12220_c0)
   2 O2 + 2 H+ + CoproporphyrinogenIII -> 2 CO2 + 2 H2O2 + ProtoporphyrinogenIX  (cytosol)

65. (3R)-3-Hydroxypalmitoyl-[acyl-carrier-protein] hydro-lyase (rxn13846_c0)
   H2O + Tetradecenoyl-ACP -> HMA  (cytosol)

66. menaquinone biosynthesis protein-related (rxn04675_c0), EC 2.5.1.64, 4.1.1.71, 4.1.3.-
   2-Oxoglutarate + H+ + Isochorismate -> CO2 + Pyruvate + SHCHC  (cytosol)

67. 3-deoxy-D-manno-octulosonate D-arabinose-lyase (pyruvate-forming) (rxn01151_c0), EC 4.1.2.23
   Pyruvate + D-Arabinose -> KDO  (cytosol)

68. 2-Acetolactate pyruvate-lyase (carboxylating) (rxn02185_c0), EC 2.2.1.6
   Pyruvate + 2-Hydroxyethyl-ThPP -> TPP + ALCTT  (cytosol)

69. 2-octaprenylphenol hydroxylase (rxn12225_c0)
   O2 + 2 2-Octaprenylphenol -> 2 2-Octaprenyl-6-hydroxyphenol  (cytosol)

70. rxn00050 (rxn00050_c0), EC 1.14.13.-
   2 Hydantoin-propionate -> O2 + 2 H+ + 2 4-Imidazolone-5-propanoate  (cytosol)

71. L-Arginine,NADPH:oxygen oxidoreductase (nitric-oxide-forming) (rxn00399_c0), EC 1.14.13.39
   2 H2O + NADP + H+ + 2 Citrulline + 2 NO -> NADPH + 3 O2 + 2 L-Arginine  (cytosol)

72. 2-octaprenyl-6-methoxyphenol hydroxylase (rxn12224_c0)
   O2 + 2-Octaprenyl-6-methoxyphenol -> H2O + 2-Octaprenyl-6-methoxy-1,4-benzoquinone  (cytosol)

73. acetyl-phosphate ammonia:thioredoxin disulfide oxidoreductase(glycine-forming) (rxn11676_c0), EC 1.21.4.2
   H2O + NH3 + Acetylphosphate + trdox -> Phosphate + Glycine + H+ + trdrd  (cytosol)

74. (S)-2-Aceto-2-hydroxybutanoate pyruvate-lyase (carboxylating) (rxn03194_c0), EC 2.2.1.6
   2-Oxobutyrate + 2-Hydroxyethyl-ThPP -> TPP + 2-Aceto-2-hydroxybutanoate  (cytosol)

75. rxn12060 (rxn12060_c0)
   2 S-Adenosyl-homocysteine + 2 H+ + Theophylline -> 2 S-Adenosyl-L-methionine + XAN  (cytosol)

76. Spermidine synthase (rxn13085_c0)
   S-Adenosyl-L-methionine + Putrescine -> CO2 + 5-Methylthioadenosine + Spermidine  (cytosol)

77. Nitrogen:(NAD) oxidoreductase (N2O-forming) (rxn11937_c0), EC 1.7.99.6
   H2O + NAD + N2 -> NADH + H+ + Nitrous oxide  (cytosol)

78. rxn12008 (rxn12008_c0), EC 2.5.1.-
   Isopentenyldiphosphate + all-trans-Heptaprenyl diphosphate -> PPi + H+ + Farnesylfarnesylgeraniol  (cytosol)

79. 4-hydroxy-benzyl-alcohol dehydrogenase (rxn12239_c0)
   NAD + 4-Hydroxy-benzylalcohol -> NADH + H+ + p-Hydroxybenzaldehyde  (cytosol)

80. Enoyl-CoA hydratase/aldolase (rxn12676_c0)
   Acetyl-CoA + p-Hydroxybenzaldehyde -> H2O + 4-Coumaroyl-CoA  (cytosol)

81. Allantoin amidohydrolase (rxn01748_c0), EC 3.5.2.5
   Allantoate -> H2O + Allantoin  (cytosol)

82. Nucleoside triphosphatase (rxn13139_c0)
   3 Phosphate + 3 H+ + Guanosine -> 3 H2O + GTP  (cytosol)

83. Nucleoside triphosphatase (rxn13140_c0)
   3 Phosphate + 3 H+ + Deoxyguanosine -> 3 H2O + dGTP  (cytosol)

84. (S)-2-methylbutanoyl-CoA:oxygen 2,3-oxidoreductase (rxn02268_c0), EC 1.3.99.2
   2 H2O + 2 Tiglyl-CoA -> O2 + 2 2-Methylbutyryl-CoA  (cytosol)

85. 2-methylbutanoyl-CoA:[acyl-carrier-protein] transferase (rxn05358_c0), EC 2.3.1.0
   2-Methylbutyryl-CoA + ACP -> CoA + H+ + 2-methylbutyryl-ACP  (cytosol)

86. 4-methyl-3-oxo-hexanoyl-ACP:malonyl-[acyl-carrier-protein] C-acyltransferase (decarboxylating) (rxn05359_c0), EC 2.3.1.0
   Malonyl-acyl-carrierprotein- + 2-methylbutyryl-ACP -> CO2 + ACP + 4-methyl-3-oxo-hexanoyl-ACP  (cytosol)

87. [Acyl-carrier-protein] acetyltransferase (rxn05457_c0)
   Myristoyl-CoA + ACP -> CoA + Myristoyl-ACP  (cytosol)

88. 3-methylbutanoyl-CoA:[acyl-carrier-protein] transferase (rxn05383_c0), EC 2.3.1.0
   Isovaleryl-CoA + ACP -> CoA + H+ + isovaleryl-ACP  (cytosol)

89. 3-methylbutanoyl-ACP:malonyl-[acyl-carrier-protein] C-acyltransferase (decarboxylating) (rxn05384_c0), EC 2.3.1.0
   Malonyl-acyl-carrierprotein- + isovaleryl-ACP -> CO2 + ACP + 5-methyl-3-oxo-hexanoyl-ACP  (cytosol)

90. 5-methyl-3-oxo-hexanoyl-ACP:NADP+ oxidoreductase (rxn05385_c0), EC 1.1.1.0
   NADPH + H+ + 5-methyl-3-oxo-hexanoyl-ACP -> NADP + 5-methyl-3-hydroxy-hexanoyl-ACP  (cytosol)

91. 5-methyl-3-hydroxy-hexanoyl-ACP hydro-lyase (rxn05386_c0), EC 4.2.1.0
   5-methyl-3-hydroxy-hexanoyl-ACP -> H2O + 5-methyl-trans-hex-2-enoyl-ACP  (cytosol)

92. 5-methyl-trans-hex-2-enoyl-ACP:NADP+ oxidoreductase (A-specific) (rxn05387_c0), EC 1.3.1.0
   NADPH + H+ + 5-methyl-trans-hex-2-enoyl-ACP -> NADP + 5-methyl-hexanoyl-ACP  (cytosol)

93. 5-methyl-hexanoyl-ACP:malonyl-[acyl-carrier-protein] C-acyltransferase (decarboxylating) (rxn05388_c0), EC 2.3.1.0
   Malonyl-acyl-carrierprotein- + 5-methyl-hexanoyl-ACP -> CO2 + ACP + 7-methyl-3-oxo-octanoyl-ACP  (cytosol)

94. 7-methyl-3-oxo-octanoyl-ACP:NADP+ oxidoreductase (rxn05389_c0), EC 1.1.1.0
   NADPH + H+ + 7-methyl-3-oxo-octanoyl-ACP -> NADP + 7-methyl-3-hydroxy-octanoyl-ACP  (cytosol)

95. 7-methyl-3-hydroxy-octanoyl-ACP hydro-lyase (rxn05390_c0), EC 4.2.1.0
   7-methyl-3-hydroxy-octanoyl-ACP -> H2O + 7-methyl-trans-oct-2-enoyl-ACP  (cytosol)

96. 7-methyl-trans-oct-2-enoyl-ACP:NAD+ oxidoreductase (A-specific) (rxn05440_c0), EC 1.3.1.0
   NADH + H+ + 7-methyl-trans-oct-2-enoyl-ACP -> NAD + 7-methyl-octanoyl-ACP  (cytosol)

97. 7-methyl-octanoyl-ACP:malonyl-[acyl-carrier-protein] C-acyltransferase (decarboxylating) (rxn05392_c0), EC 2.3.1.0
   Malonyl-acyl-carrierprotein- + 7-methyl-octanoyl-ACP -> CO2 + ACP + 9-methyl-3-oxo-decanoyl-ACP  (cytosol)

98. 9-methyl-3-oxo-decanoyl-ACP:NADP+ oxidoreductase (rxn05393_c0), EC 1.1.1.0
   NADPH + H+ + 9-methyl-3-oxo-decanoyl-ACP -> NADP + 9-methyl-3-hydroxy-decanoyl-ACP  (cytosol)

99. 9-methyl-3-hydroxy-decanoyl-ACP hydro-lyase (rxn05394_c0), EC 4.2.1.0
   9-methyl-3-hydroxy-decanoyl-ACP -> H2O + 9-methyl-trans-dec-2-enoyl-ACP  (cytosol)

100. 9-methyl-trans-dec-2-enoyl-ACP:NAD+ oxidoreductase (A-specific) (rxn05441_c0), EC 1.3.1.0
   NADH + H+ + 9-methyl-trans-dec-2-enoyl-ACP -> NAD + 9-methyl-decanoyl-ACP  (cytosol)

101. 9-methyl-decanoyl-ACP:malonyl-[acyl-carrier-protein] C-acyltransferase (decarboxylating) (rxn05396_c0), EC 2.3.1.0
   Malonyl-acyl-carrierprotein- + 9-methyl-decanoyl-ACP -> CO2 + ACP + 11-methyl-3-oxo-dodecanoyl-ACP  (cytosol)

102. 11-methyl-3-oxo-dodecanoyl-ACP:NADP+ oxidoreductase (rxn05397_c0), EC 1.1.1.0
   NADPH + H+ + 11-methyl-3-oxo-dodecanoyl-ACP -> NADP + 11-methyl-3-hydroxy-dodecanoyl-ACP  (cytosol)

103. 11-methyl-3-hydroxy-dodecanoyl-ACP hydro-lyase (rxn05398_c0), EC 4.2.1.0
   11-methyl-3-hydroxy-dodecanoyl-ACP -> H2O + 11-methyl-trans-dodec-2-enoyl-ACP  (cytosol)

104. 11-methyl-trans-dodec-2-enoyl-ACP:NAD+ oxidoreductase (A-specific) (rxn05442_c0), EC 1.3.1.0
   NADH + H+ + 11-methyl-trans-dodec-2-enoyl-ACP -> NAD + 11-methyl-dodecanoyl-ACP  (cytosol)

105. 11-methyl-dodecanoyl-ACP:malonyl-[acyl-carrier-protein] C-acyltransferase (decarboxylating) (rxn05400_c0), EC 2.3.1.0
   Malonyl-acyl-carrierprotein- + 11-methyl-dodecanoyl-ACP -> CO2 + ACP + 13-methyl-3-oxo-tetra-decanoyl-ACP  (cytosol)

106. 13-methyl-3-oxo-tetra-decanoyl-ACP:NADP+ oxidoreductase (rxn05401_c0), EC 1.1.1.0
   NADPH + H+ + 13-methyl-3-oxo-tetra-decanoyl-ACP -> NADP + 13-methyl-3-hydroxy-tetra-decanoyl-ACP  (cytosol)

107. 13-methyl-3-hydroxy-tetra-decanoyl-ACP hydro-lyase (rxn05402_c0), EC 4.2.1.0
   13-methyl-3-hydroxy-tetra-decanoyl-ACP -> H2O + 13-methyl-trans-tetra-dec-2-enoyl-ACP  (cytosol)

108. 13-methyl-trans-tetra-dec-2-enoyl-ACP:NAD+ oxidoreductase (A-specific) (rxn05443_c0), EC 1.3.1.0
   NADH + H+ + 13-methyl-trans-tetra-dec-2-enoyl-ACP -> NAD + 13-methyl-tetra-decanoyl-ACP  (cytosol)

109. 13-methyl-tetra-decanoyl-ACP:malonyl-[acyl-carrier-protein] C-acyltransferase (decarboxylating) (rxn05404_c0), EC 2.3.1.0
   Malonyl-acyl-carrierprotein- + 13-methyl-tetra-decanoyl-ACP -> CO2 + ACP + 15-methyl-3-oxo-hexa-decanoyl-ACP  (cytosol)

110. 15-methyl-3-oxo-hexa-decanoyl-ACP:NADP+ oxidoreductase (rxn05405_c0), EC 1.1.1.0
   NADPH + H+ + 15-methyl-3-oxo-hexa-decanoyl-ACP -> NADP + 15-methyl-3-hydroxy-hexa-decanoyl-ACP  (cytosol)

111. 15-methyl-3-hydroxy-hexa-decanoyl-ACP hydro-lyase (rxn05406_c0), EC 4.2.1.0
   15-methyl-3-hydroxy-hexa-decanoyl-ACP -> H2O + 15-methyl-trans-hexa-dec-2-enoyl-ACP  (cytosol)

112. 15-methyl-trans-hexa-dec-2-enoyl-ACP:NAD+ oxidoreductase (A-specific) (rxn05444_c0), EC 1.3.1.0
   NADH + H+ + 15-methyl-trans-hexa-dec-2-enoyl-ACP -> NAD + 15-methyl-hexa-decanoyl-ACP  (cytosol)

113. 15-methyl-hexa-decanoyl-ACP:[acyl-carrier-protein] transferase (rxn05454_c0), EC 2.3.1.0
   CoA + 2 H+ + 15-methyl-hexa-decanoyl-ACP -> fa11coa + ACP  (cytosol)

114. isoheptadecanoyl-glycerol-3-phosphate O-acyltransferase (rxn10205_c0), EC 2.3.1.15
   Glycerol-3-phosphate + fa11coa -> CoA + 1-isoheptadecanoyl-sn-glycerol 3-phosphate  (cytosol)
   Genes: MOS_RS02810 and MOS_RS02410

115. isoheptadecanoyl-1-acylglycerol-3-phosphate O-acyltransferase (rxn10214_c0), EC 2.3.1.51
   fa11coa + 1-isoheptadecanoyl-sn-glycerol 3-phosphate -> CoA + H+ + 1,2-diisoheptadecanoyl-sn-glycerol 3-phosphate  (cytosol)
   Genes: MOS_RS02305

116. isoheptadecanoyl-phosphatidate cytidylyltransferase (rxn10220_c0), EC 2.7.7.41
   CTP + 1,2-diisoheptadecanoyl-sn-glycerol 3-phosphate <-> PPi + H+ + CDP-1,2-diisoheptadecanoylglycerol  (cytosol)
   Genes: MOS_RS03435

117. isoheptadecanoyl-CDPdiacylglycerol:sn-glycerol-3-phosphate 3-phosphatidyltransferase (rxn10259_c0), EC 2.7.8.5
   Glycerol-3-phosphate + CDP-1,2-diisoheptadecanoylglycerol <-> CMP + Diisoheptadecanoylphosphatidylglycerophosphate  (cytosol)
   Genes: MOS_RS01590

118. isoheptadecanoyl-Phosphatidylglycerophosphate phosphohydrolase (rxn10265_c0), EC 3.1.3.27
   H2O + Diisoheptadecanoylphosphatidylglycerophosphate -> Phosphate + H+ + Diisoheptadecanoylphosphatidylglycerol  (cytosol)

119. isoheptadecanoyl-CDPdiacylglycerol-serine O-phosphatidyltransferase (rxn10226_c0), EC 2.7.8.8
   L-Serine + CDP-1,2-diisoheptadecanoylglycerol -> CMP + 2 H+ + Diisoheptadecanoylphosphatidylserine  (cytosol)

120. isoheptadecanoyl-phosphatidylserine decarboxylase (rxn10232_c0), EC 4.1.1.65
   2 H+ + Diisoheptadecanoylphosphatidylserine -> CO2 + Diisoheptadecanoylphosphatidylethanolamine  (cytosol)

121. 4-methyl-3-oxo-hexanoyl-ACP:NADP+ oxidoreductase (rxn05360_c0), EC 1.1.1.0
   NADPH + H+ + 4-methyl-3-oxo-hexanoyl-ACP -> NADP + 4-methyl-3-hydroxy-hexanoyl-ACP  (cytosol)

122. 4-methyl-3-hydroxy-hexanoyl-ACP hydro-lyase (rxn05361_c0), EC 4.2.1.0
   4-methyl-3-hydroxy-hexanoyl-ACP -> H2O + 4-methyl-trans-hex-2-enoyl-ACP  (cytosol)

123. 4-methyl-trans-hex-2-enoyl-ACP:NADP+ oxidoreductase (A-specific) (rxn05362_c0), EC 1.3.1.0
   NADPH + H+ + 4-methyl-trans-hex-2-enoyl-ACP -> NADP + 4-methyl-hexanoyl-ACP  (cytosol)

124. 4-methyl-hexanoyl-ACP:malonyl-[acyl-carrier-protein] C-acyltransferase (decarboxylating) (rxn05363_c0), EC 2.3.1.0
   Malonyl-acyl-carrierprotein- + 4-methyl-hexanoyl-ACP -> CO2 + ACP + 6-methyl-3-oxo-octanoyl-ACP  (cytosol)

125. 6-methyl-3-oxo-octanoyl-ACP:NADP+ oxidoreductase (rxn05364_c0), EC 1.1.1.0
   NADPH + H+ + 6-methyl-3-oxo-octanoyl-ACP -> NADP + 6-methyl-3-hydroxy-octanoyl-ACP  (cytosol)

126. 6-methyl-3-hydroxy-octanoyl-ACP hydro-lyase (rxn05365_c0), EC 4.2.1.0
   6-methyl-3-hydroxy-octanoyl-ACP -> H2O + 6-methyl-trans-oct-2-enoyl-ACP  (cytosol)

127. 6-methyl-trans-oct-2-enoyl-ACP:NAD+ oxidoreductase (A-specific) (rxn05434_c0), EC 1.3.1.0
   NADH + H+ + 6-methyl-trans-oct-2-enoyl-ACP -> NAD + 6-methyl-octanoyl-ACP  (cytosol)

128. 6-methyl-octanoyl-ACP:malonyl-[acyl-carrier-protein] C-acyltransferase (decarboxylating) (rxn05367_c0), EC 2.3.1.0
   Malonyl-acyl-carrierprotein- + 6-methyl-octanoyl-ACP -> CO2 + ACP + 8-methyl-3-oxo-decanoyl-ACP  (cytosol)

129. 8-methyl-3-oxo-decanoyl-ACP:NADP+ oxidoreductase (rxn05368_c0), EC 1.1.1.0
   NADPH + H+ + 8-methyl-3-oxo-decanoyl-ACP -> NADP + 8-methyl-3-hydroxy-decanoyl-ACP  (cytosol)

130. 8-methyl-3-hydroxy-decanoyl-ACP hydro-lyase (rxn05369_c0), EC 4.2.1.0
   8-methyl-3-hydroxy-decanoyl-ACP -> H2O + 8-methyl-trans-dec-2-enoyl-ACP  (cytosol)

131. 8-methyl-trans-dec-2-enoyl-ACP:NAD+ oxidoreductase (A-specific) (rxn05435_c0), EC 1.3.1.0
   NADH + H+ + 8-methyl-trans-dec-2-enoyl-ACP -> NAD + 8-methyl-decanoyl-ACP  (cytosol)

132. 8-methyl-decanoyl-ACP:malonyl-[acyl-carrier-protein] C-acyltransferase (decarboxylating) (rxn05371_c0), EC 2.3.1.0
   Malonyl-acyl-carrierprotein- + 8-methyl-decanoyl-ACP -> CO2 + ACP + 10-methyl-3-oxo-dodecanoyl-ACP  (cytosol)

133. 10-methyl-3-oxo-dodecanoyl-ACP:NADP+ oxidoreductase (rxn05372_c0), EC 1.1.1.0
   NADPH + H+ + 10-methyl-3-oxo-dodecanoyl-ACP -> NADP + 10-methyl-3-hydroxy-dodecanoyl-ACP  (cytosol)

134. 10-methyl-3-hydroxy-dodecanoyl-ACP hydro-lyase (rxn05373_c0), EC 4.2.1.0
   10-methyl-3-hydroxy-dodecanoyl-ACP -> H2O + 10-methyl-trans-dodec-2-enoyl-ACP  (cytosol)

135. 10-methyl-trans-dodec-2-enoyl-ACP:NAD+ oxidoreductase (A-specific) (rxn05436_c0), EC 1.3.1.0
   NADH + H+ + 10-methyl-trans-dodec-2-enoyl-ACP -> NAD + 10-methyl-dodecanoyl-ACP  (cytosol)

136. 10-methyl-dodecanoyl-ACP:malonyl-[acyl-carrier-protein] C-acyltransferase (decarboxylating) (rxn05375_c0), EC 2.3.1.0
   Malonyl-acyl-carrierprotein- + 10-methyl-dodecanoyl-ACP -> CO2 + ACP + 12-methyl-3-oxo-tetra-decanoyl-ACP  (cytosol)

137. 12-methyl-3-oxo-tetra-decanoyl-ACP:NADP+ oxidoreductase (rxn05376_c0), EC 1.1.1.0
   NADPH + H+ + 12-methyl-3-oxo-tetra-decanoyl-ACP -> NADP + 12-methyl-3-hydroxy-tetra-decanoyl-ACP  (cytosol)

138. 12-methyl-3-hydroxy-tetra-decanoyl-ACP hydro-lyase (rxn05377_c0), EC 4.2.1.0
   12-methyl-3-hydroxy-tetra-decanoyl-ACP -> H2O + 12-methyl-trans-tetra-dec-2-enoyl-ACP  (cytosol)

139. 12-methyl-trans-tetra-dec-2-enoyl-ACP:NAD+ oxidoreductase (A-specific) (rxn05437_c0), EC 1.3.1.0
   NADH + H+ + 12-methyl-trans-tetra-dec-2-enoyl-ACP -> NAD + 12-methyl-tetra-decanoyl-ACP  (cytosol)

140. 12-methyl-tetra-decanoyl-ACP:malonyl-[acyl-carrier-protein] C-acyltransferase (decarboxylating) (rxn05379_c0), EC 2.3.1.0
   Malonyl-acyl-carrierprotein- + 12-methyl-tetra-decanoyl-ACP -> CO2 + ACP + 14-methyl-3-oxo-hexa-decanoyl-ACP  (cytosol)

141. 14-methyl-3-oxo-hexa-decanoyl-ACP:NADP+ oxidoreductase (rxn05380_c0), EC 1.1.1.0
   NADPH + H+ + 14-methyl-3-oxo-hexa-decanoyl-ACP -> NADP + 14-methyl-3-hydroxy-hexa-decanoyl-ACP  (cytosol)

142. 14-methyl-3-hydroxy-hexa-decanoyl-ACP hydro-lyase (rxn05381_c0), EC 4.2.1.0
   14-methyl-3-hydroxy-hexa-decanoyl-ACP -> H2O + 14-methyl-trans-hexa-dec-2-enoyl-ACP  (cytosol)

143. 14-methyl-trans-hexa-dec-2-enoyl-ACP:NAD+ oxidoreductase (A-specific) (rxn05438_c0), EC 1.3.1.0
   NADH + H+ + 14-methyl-trans-hexa-dec-2-enoyl-ACP -> NAD + 14-methyl-hexa-decanoyl-ACP  (cytosol)

144. 14-methyl-hexa-decanoyl-ACP:[acyl-carrier-protein] transferase (rxn05452_c0), EC 2.3.1.0
   CoA + 2 H+ + 14-methyl-hexa-decanoyl-ACP -> fa12coa + ACP  (cytosol)

145. anteisoheptadecanoyl-1-acylglycerol-3-phosphate O-acyltransferase (rxn10215_c0), EC 2.3.1.51
   fa12coa + 1-anteisoheptadecanoyl-sn-glycerol 3-phosphate -> CoA + H+ + 1,2-dianteisoheptadecanoyl-sn-glycerol 3-phosphate  (cytosol)
   Genes: MOS_RS02305

146. anteisoheptadecanoyl-phosphatidate cytidylyltransferase (rxn10221_c0), EC 2.7.7.41
   CTP + 1,2-dianteisoheptadecanoyl-sn-glycerol 3-phosphate <-> PPi + H+ + CDP-1,2-dianteisoheptadecanoylglycerol  (cytosol)
   Genes: MOS_RS03435

147. anteisoheptadecanoyl-CDPdiacylglycerol:sn-glycerol-3-phosphate 3-phosphatidyltransferase (rxn10260_c0), EC 2.7.8.5
   Glycerol-3-phosphate + CDP-1,2-dianteisoheptadecanoylglycerol <-> CMP + Dianteisoheptadecanoylphosphatidylglycerophosphate  (cytosol)
   Genes: MOS_RS01590

148. anteisoheptadecanoyl-Phosphatidylglycerophosphate phosphohydrolase (rxn10266_c0), EC 3.1.3.27
   H2O + Dianteisoheptadecanoylphosphatidylglycerophosphate -> Phosphate + H+ + Dianteisoheptadecanoylphosphatidylglycerol  (cytosol)

149. anteisoheptadecanoyl-CDPdiacylglycerol-serine O-phosphatidyltransferase (rxn10227_c0), EC 2.7.8.8
   L-Serine + CDP-1,2-dianteisoheptadecanoylglycerol -> CMP + 2 H+ + Dianteisoheptadecanoylphosphatidylserine  (cytosol)

150. anteisoheptadecanoyl-phosphatidylserine decarboxylase (rxn10233_c0), EC 4.1.1.65
   2 H+ + Dianteisoheptadecanoylphosphatidylserine -> CO2 + Dianteisoheptadecanoylphosphatidylethanolamine  (cytosol)

151. anteisoheptadecanoyl-glycerol-3-phosphate O-acyltransferase (rxn10206_c0), EC 2.3.1.15
   Glycerol-3-phosphate + fa12coa -> CoA + 1-anteisoheptadecanoyl-sn-glycerol 3-phosphate  (cytosol)
   Genes: MOS_RS02810 and MOS_RS02410

152. 2-Aminobenzoate carboxy-lyase (rxn00731_c0), EC 4.1.1.24
   H+ + Anthranilate -> CO2 + Aniline  (cytosol)

153. 4-Aminobenzoate carboxy-lyase (rxn01356_c0), EC 4.1.1.24
   CO2 + Aniline -> H+ + ABEE  (cytosol)

154. citrate oxaloacetate-lyase (forming acetate from the pro-S carboxymethyl group of citrate) (rxn00265_c0), EC 4.1.3.6
   Acetate + Oxaloacetate -> Citrate  (cytosol)

155. citrate hydroxymutase (rxn00973_c0), EC 4.2.1.3
   Citrate -> Isocitrate  (cytosol)

Genes: MOS_RS02310, MOS_RS00005, MOS_RS02315, MOS_RS02990, MOS_RS01470, MOS_RS01600, MOS_RS02760, MOS_RS01375, MOS_RS00695, MOS_RS02820, MOS_RS00700, MOS_RS00010, MOS_RS00610, MOS_RS00595, MOS_RS00545, MOS_RS02270, MOS_RS02120, MOS_RS00165, MOS_RS00825, MOS_RS01150, MOS_RS01590, MOS_RS02810, MOS_RS02410, MOS_RS03435, MOS_RS02305, MOS_RS02355, MOS_RS01610, MOS_RS00310, MOS_RS03940, MOS_RS02265, MOS_RS02815, MOS_RS02100, MOS_RS02785, MOS_RS00305, MOS_RS01745, MOS_RS03105, MOS_RS02200, MOS_RS01605, MOS_RS00495, MOS_RS02155, MOS_RS02995, MOS_RS02335, MOS_RS01495, MOS_RS02945, MOS_RS00880, MOS_RS00455, MOS_RS03310, MOS_RS02710, MOS_RS00300, MOS_RS02135, MOS_RS01485, MOS_RS03305, MOS_RS02110, MOS_RS00660, MOS_RS03485, MOS_RS02165, MOS_RS02170, MOS_RS02185, MOS_RS02095, MOS_RS02180, MOS_RS02290, MOS_RS02205, MOS_RS01850, MOS_RS03020, MOS_RS01615, MOS_RS00795, MOS_RS01290, MOS_RS00050, MOS_RS02195, MOS_RS00295, MOS_RS03480, MOS_RS02190, MOS_RS02160, MOS_RS02215, MOS_RS02715, MOS_RS02950, MOS_RS00820, MOS_RS03945, MOS_RS03030, MOS_RS01780, MOS_RS02985, MOS_RS02225, MOS_RS03100, MOS_RS02220, MOS_RS00705, MOS_RS02845, MOS_RS01325, MOS_RS00845, MOS_RS00665, MOS_RS03050, MOS_RS02105, MOS_RS02140, MOS_RS00620, MOS_RS03110, MOS_RS02230, MOS_RS02210, MOS_RS02840, MOS_RS02145, MOS_RS02150, MOS_RS02955, MOS_RS01300, MOS_RS02175, MOS_RS00800, MOS_RS02905, MOS_RS03495, MOS_RS03420, MOS_RS03415, MOS_RS00045, MOS_RS02925, MOS_RS01475